A KEGG organism pathway
Organism: Punctularia strigosozonata (Eukaryotes > Fungi > Basidiomycetes > Agaricomycetes)
Genes are placed on KEGG's reference pathway by orthology. The organism may not use every step.

## Reaction sequence 1
(1) Nitrate => Nitrite. Nitrite + NAD+ + H2O <=> Nitrate + NADH + H+ (R00794, EC 1.7.1.1, 1.7.1.2). Catalysed by nitrate reductase (NAD(P)H): PUNSTDRAFT_121467, PUNSTDRAFT_98106. Alternatively: Nitrite + NADP+ + H2O <=> Nitrate + NADPH + H+ (R00796, EC 1.7.1.2, 1.7.1.3). Catalysed by nitrate reductase (NAD(P)H): PUNSTDRAFT_121467, PUNSTDRAFT_98106.
(2) Nitrite => Ammonia. Ammonia + 3 NAD+ + 2 H2O <=> Nitrite + 3 NADH + 3 H+ (R00787, EC 1.7.1.4). Catalysed by nitrite reductase (NAD(P)H): PUNSTDRAFT_98111. Alternatively: Ammonia + 3 NADP+ + 2 H2O <=> Nitrite + 3 NADPH + 3 H+ (R00789, EC 1.7.1.4). Catalysed by nitrite reductase (NAD(P)H): PUNSTDRAFT_98111.

This pathway is Nitrogen cycle - Punctularia strigosozonata.
KEGG pathway psq01310
Class: Pathway map

## Modules complete in this genome
Assimilatory nitrate reduction, nitrate => ammonia (M00531)
